One subsystem of AGORA2 Escherichia coli 83972, a genome-scale metabolic model of Escherichia coli 83972, version 2.01: 23 reactions and 22 genes.

1. Carbamoyl-Phosphate Synthase (Glutamine-Hydrolysing), EC 6.3.5.5
   2 ATP + L-glutamine + H2O + Bicarbonate => 2 ADP + Carbamoyl phosphate + L-glutamate + 2 H+ + phosphate  (cytosol)
   Genes: 525281.3.1239_1.peg or 525281.3.1240_4.peg

2. aspartate carbamoyltransferase, EC 2.1.3.2
   L-aspartate + Carbamoyl phosphate => N-Carbamoyl-L-aspartate + H+ + phosphate  (cytosol)
   Genes: 525281.3.1618_5.peg

3. Dihydroorotase, EC 3.5.2.3
   (S)-dihydroorotate + H2O <=> N-Carbamoyl-L-aspartate + H+  (cytosol)
   Genes: 525281.3.414_6.peg

4. CTP Synthase (Glutamine), EC 6.3.4.2
   ATP + L-glutamine + H2O + UTP => ADP + CTP + L-glutamate + 2 H+ + phosphate  (cytosol)
   Genes: 525281.3.4514_19.peg

5. dihydoorotic acid dehydrogenase (quinone8), EC 1.3.5.2
   (S)-dihydroorotate + Ubiquinone-8 => Orotate + Ubiquinol-8  (cytosol)
   Genes: 525281.3.2013_7.peg

6. Orotidine-5-phosphate pyrophosphate phosphoribosyltransferase, EC 2.4.2.10
   Orotate + 5-Phospho-alpha-D-ribose 1-diphosphate => Orotidine 5-phosphate + Diphosphate  (cytosol)
   Genes: 525281.3.3097_13.peg

7. Orotidine-5-Phosphate Decarboxylase, EC 4.1.1.23
   H+ + Orotidine 5-phosphate => CO2 + UMP  (cytosol)
   Genes: 525281.3.140_14.peg

8. dihydroorotic acid (menaquinone-8), EC 1.3.5.2
   (S)-dihydroorotate + Menaquinone 8 => Menaquinol 8 + Orotate  (cytosol)
   Genes: 525281.3.2013_7.peg

9. Uridine Kinase (ATP:Uridine), EC 2.7.1.213, 2.7.1.48
   ATP + Uridine => ADP + H+ + UMP  (cytosol)
   Genes: HMPREF0358_RS05320 or WP_001295424.1 or (HMPREF0358_RS02155 or WP_000808349.1)

10. cytidine kinase (dCTP:Cytidine), EC 2.7.1.48
   Cytidine + dCTP => CMP + dCDP + H+  (cytosol)
   Genes: HMPREF0358_RS05320 or (HMPREF0358_RS02155 or WP_000808349.1)

11. cytidine kinase (dUTP:Cytidine), EC 2.7.1.48
   Cytidine + dUTP => CMP + dUDP + H+  (cytosol)
   Genes: HMPREF0358_RS05320 or (HMPREF0358_RS02155 or WP_000808349.1)

12. cytidine kinase (dATP:Cytidine), EC 2.7.1.48
   Cytidine + dATP => CMP + dADP + H+  (cytosol)
   Genes: HMPREF0358_RS05320 or (WP_000808349.1 or HMPREF0358_RS02155)

13. cytidine kinase (dGTP:Cytidine), EC 2.7.1.48
   Cytidine + dGTP => CMP + dGDP + H+  (cytosol)
   Genes: HMPREF0358_RS05320 or (HMPREF0358_RS02155 or WP_000808349.1)

14. cytidine kinase (dTTP:Cytidine), EC 2.7.1.48
   Cytidine + dTTP => CMP + dTDP + H+  (cytosol)
   Genes: HMPREF0358_RS05320 or (WP_000808349.1 or HMPREF0358_RS02155)

15. uridine kinase (GTP:Uridine), EC 2.7.1.48
   GTP + Uridine => GDP + H+ + UMP  (cytosol)
   Genes: HMPREF0358_RS05320 or WP_001295424.1 or (HMPREF0358_RS02155 or WP_000808349.1)

16. uridine kinase (ITP:Uridine), EC 2.7.1.48
   ITP(3-) + Uridine => H+ + IDP(3-) + UMP  (cytosol)
   Genes: HMPREF0358_RS05320 or WP_001295424.1 or (WP_000808349.1 or HMPREF0358_RS02155)

17. uridine kinase (UTP:Uridine), EC 2.7.1.48
   Uridine + UTP => H+ + UDP + UMP  (cytosol)
   Genes: HMPREF0358_RS05320 or (HMPREF0358_RS02155 or WP_000808349.1)

18. uridine kinase (dCTP:Uridine), EC 2.7.1.48
   dCTP + Uridine => dCDP + H+ + UMP  (cytosol)
   Genes: HMPREF0358_RS05320 or (WP_000808349.1 or HMPREF0358_RS02155)

19. uridine kinase (dUTP:Uridine), EC 2.7.1.48
   dUTP + Uridine => dUDP + H+ + UMP  (cytosol)
   Genes: HMPREF0358_RS05320 or (HMPREF0358_RS02155 or WP_000808349.1)

20. uridine kinase (dATP:Uridine), EC 2.7.1.48
   dATP + Uridine => dADP + H+ + UMP  (cytosol)
   Genes: HMPREF0358_RS05320 or (HMPREF0358_RS02155 or WP_000808349.1)

21. uridine kinase (dGTP:Uridine), EC 2.7.1.48
   dGTP + Uridine => dGDP + H+ + UMP  (cytosol)
   Genes: HMPREF0358_RS05320 or (HMPREF0358_RS02155 or WP_000808349.1)

22. uridine kinase (dTTP:Uridine), EC 2.7.1.48
   dTTP + Uridine => dTDP + H+ + UMP  (cytosol)
   Genes: HMPREF0358_RS05320 or (WP_000808349.1 or HMPREF0358_RS02155)

23. yUMP synthetase, EC 4.2.1.70
   alpha-D-Ribose 5-phosphate + uracil <=> H2O + Pseudouridine 5-phosphate  (cytosol)
   Genes: (HMPREF0358_RS04155 and HMPREF0358_RS06200) or (HMPREF0358_RS19050 and HMPREF0358_RS19975 and HMPREF0358_RS04800 and HMPREF0358_RS17800 and (WP_000846350.1 or HMPREF0358_RS18810) and (WP_000079089.1 or HMPREF0358_RS02995))

Subsystem: Pyrimidine synthesis